Lactobacillus plantarum ZJ316 (Tjmoutinho/Lactobacillus): D-Glutamine and D-glutamate metabolism
Organism: Lactiplantibacillus plantarum ZJ316
3 reactions and 3 genes.
The model file names no subsystems; reactions are grouped by the subsystem or pathway that their identifiers have in BiGG, VMH, KEGG or MetaCyc, so a group may be only a fragment of its pathway.

1. glutamate racemase (rxn00193_c), EC 5.1.1.3
   L-Glutamate <-> D-Glutamate  (cytosol)
   Genes: 1284663_._3_._peg_._2223 or 1284663_._3_._peg_._2147

2. UDP-N-acetylmuramoyl-L-alanine:D-glutamate ligase(ADP-forming) (rxn02008_c), EC 6.3.2.9
   ATP + D-Glutamate + UDP-N-acetylmuramoyl-L-alanine -> ADP + Phosphate + H+ + UDP-N-acetylmuramoyl-L-alanyl-D-glutamate  (cytosol)
   Genes: 1284663_._3_._peg_._2157

3. UDP-N-acetylmuramate:L-alanine ligase (ADP-forming) (rxn02286_c), EC 6.3.2.8
   ATP + L-Alanine + UDP-MurNAc -> ADP + Phosphate + H+ + UDP-N-acetylmuramoyl-L-alanine  (cytosol)